# Fatty acid metabolism - Thalassotalea sp. HSM 43
KEGG pathway tht01212
Organism: Thalassotalea sp. HSM 43 (Prokaryotes > Bacteria > other Gammaproteobacteria > Thalassotalea)
The steps and any description are KEGG's general ones. This genome's genes are matched to them by orthology.
Class: Pathway map

## Fatty acid biosynthesis, elongation (module M00083, complete in this genome)
(1) Acetyl-[acyl-carrier protein] + Malonyl-[acyl-carrier protein] => Acetoacetyl-[acp]. Acetyl-[acyl-carrier protein] + Malonyl-[acyl-carrier protein] <=> Acetoacetyl-[acp] + CO2 + Acyl-carrier protein (R04355, EC 2.3.1.179, 2.3.1.41). Catalysed by 3-oxoacyl-[acyl-carrier-protein] synthase I: fabB (E2K93_12860); 3-oxoacyl-[acyl-carrier-protein] synthase II: fabF (E2K93_16130).
(2) Acetoacetyl-[acp] => (3R)-3-Hydroxybutanoyl-[acyl-carrier protein]. (3R)-3-Hydroxybutanoyl-[acyl-carrier protein] + NADP+ <=> Acetoacetyl-[acp] + NADPH + H+ (R04533, EC 1.1.1.100). Catalysed by 3-oxoacyl-[acyl-carrier protein] reductase: E2K93_14220, fabG (E2K93_16120).
(3) (3R)-3-Hydroxybutanoyl-[acyl-carrier protein] => But-2-enoyl-[acyl-carrier protein]. (3R)-3-Hydroxybutanoyl-[acyl-carrier protein] <=> But-2-enoyl-[acyl-carrier protein] + H2O (R04428, EC 4.2.1.59). Catalysed by 3-hydroxyacyl-[acyl-carrier protein] dehydratase / trans-2-decenoyl-[acyl-carrier protein] isomerase: fabA (E2K93_00075); 3-hydroxyacyl-[acyl-carrier-protein] dehydratase: fabZ (E2K93_14680).
(4) But-2-enoyl-[acyl-carrier protein] => Butyryl-[acp]. Butyryl-[acp] + NAD+ <=> But-2-enoyl-[acyl-carrier protein] + NADH + H+ (R04429, EC 1.3.1.9). Catalysed by enoyl-[acyl-carrier protein] reductase / trans-2-enoyl-CoA reductase (NAD+): E2K93_12340.
(5) Butyryl-[acp] + Malonyl-[acyl-carrier protein] => 3-Oxohexanoyl-[acp]. Butyryl-[acp] + Malonyl-[acyl-carrier protein] <=> 3-Oxohexanoyl-[acp] + CO2 + Acyl-carrier protein (R04952, EC 2.3.1.179, 2.3.1.41). Catalysed by 3-oxoacyl-[acyl-carrier-protein] synthase I: fabB; 3-oxoacyl-[acyl-carrier-protein] synthase II: fabF.
(6) 3-Oxohexanoyl-[acp] => (3R)-3-Hydroxyhexanoyl-[acyl-carrier protein]. (3R)-3-Hydroxyhexanoyl-[acyl-carrier protein] + NADP+ <=> 3-Oxohexanoyl-[acp] + NADPH + H+ (R04953, EC 1.1.1.100). Catalysed by 3-oxoacyl-[acyl-carrier protein] reductase: E2K93_14220, fabG.
(7) (3R)-3-Hydroxyhexanoyl-[acyl-carrier protein] => trans-Hex-2-enoyl-[acp]. (3R)-3-Hydroxyhexanoyl-[acyl-carrier protein] <=> trans-Hex-2-enoyl-[acp] + H2O (R04954, EC 4.2.1.59). Catalysed by 3-hydroxyacyl-[acyl-carrier protein] dehydratase / trans-2-decenoyl-[acyl-carrier protein] isomerase: fabA; 3-hydroxyacyl-[acyl-carrier-protein] dehydratase: fabZ.
(8) trans-Hex-2-enoyl-[acp] => Hexanoyl-[acp]. Hexanoyl-[acp] + NAD+ <=> trans-Hex-2-enoyl-[acp] + NADH + H+ (R04955, EC 1.3.1.9). Catalysed by enoyl-[acyl-carrier protein] reductase / trans-2-enoyl-CoA reductase (NAD+): E2K93_12340.
(9) Hexanoyl-[acp] + Malonyl-[acyl-carrier protein] => 3-Oxooctanoyl-[acp]. Hexanoyl-[acp] + Malonyl-[acyl-carrier protein] <=> 3-Oxooctanoyl-[acp] + CO2 + Acyl-carrier protein (R04957, EC 2.3.1.179, 2.3.1.41). Catalysed by 3-oxoacyl-[acyl-carrier-protein] synthase I: fabB; 3-oxoacyl-[acyl-carrier-protein] synthase II: fabF.
(10) 3-Oxooctanoyl-[acp] => (3R)-3-Hydroxyoctanoyl-[acyl-carrier protein]. (3R)-3-Hydroxyoctanoyl-[acyl-carrier protein] + NADP+ <=> 3-Oxooctanoyl-[acp] + NADPH + H+ (R04536, EC 1.1.1.100). Catalysed by 3-oxoacyl-[acyl-carrier protein] reductase: E2K93_14220, fabG.
(11) (3R)-3-Hydroxyoctanoyl-[acyl-carrier protein] => trans-Oct-2-enoyl-[acp]. (3R)-3-Hydroxyoctanoyl-[acyl-carrier protein] <=> trans-Oct-2-enoyl-[acp] + H2O (R04537, EC 4.2.1.59). Catalysed by 3-hydroxyacyl-[acyl-carrier protein] dehydratase / trans-2-decenoyl-[acyl-carrier protein] isomerase: fabA; 3-hydroxyacyl-[acyl-carrier-protein] dehydratase: fabZ.
(12) trans-Oct-2-enoyl-[acp] => Octanoyl-[acp]. Octanoyl-[acp] + NAD+ <=> trans-Oct-2-enoyl-[acp] + NADH + H+ (R04958, EC 1.3.1.9). Catalysed by enoyl-[acyl-carrier protein] reductase / trans-2-enoyl-CoA reductase (NAD+): E2K93_12340.
(13) Octanoyl-[acp] + Malonyl-[acyl-carrier protein] => 3-Oxodecanoyl-[acp]. Octanoyl-[acp] + Malonyl-[acyl-carrier protein] <=> 3-Oxodecanoyl-[acp] + CO2 + Acyl-carrier protein (R04960, EC 2.3.1.179, 2.3.1.41). Catalysed by 3-oxoacyl-[acyl-carrier-protein] synthase I: fabB; 3-oxoacyl-[acyl-carrier-protein] synthase II: fabF.
(14) 3-Oxodecanoyl-[acp] => (3R)-3-Hydroxydecanoyl-[acyl-carrier protein]. (3R)-3-Hydroxydecanoyl-[acyl-carrier protein] + NADP+ <=> 3-Oxodecanoyl-[acp] + NADPH (R04534, EC 1.1.1.100). Catalysed by 3-oxoacyl-[acyl-carrier protein] reductase: E2K93_14220, fabG.
(15) (3R)-3-Hydroxydecanoyl-[acyl-carrier protein] => trans-Dec-2-enoyl-[acp]. (3R)-3-Hydroxydecanoyl-[acyl-carrier protein] <=> trans-Dec-2-enoyl-[acp] + H2O (R04535, EC 4.2.1.59). Catalysed by 3-hydroxyacyl-[acyl-carrier protein] dehydratase / trans-2-decenoyl-[acyl-carrier protein] isomerase: fabA; 3-hydroxyacyl-[acyl-carrier-protein] dehydratase: fabZ.
(16) trans-Dec-2-enoyl-[acp] => Decanoyl-[acp]. Decanoyl-[acp] + NAD+ <=> trans-Dec-2-enoyl-[acp] + NADH + H+ (R04961, EC 1.3.1.9). Catalysed by enoyl-[acyl-carrier protein] reductase / trans-2-enoyl-CoA reductase (NAD+): E2K93_12340.
(17) Decanoyl-[acp] + Malonyl-[acyl-carrier protein] => 3-Oxododecanoyl-[acp]. Decanoyl-[acp] + Malonyl-[acyl-carrier protein] <=> 3-Oxododecanoyl-[acp] + CO2 + Acyl-carrier protein (R04963, EC 2.3.1.179, 2.3.1.41). Catalysed by 3-oxoacyl-[acyl-carrier-protein] synthase I: fabB; 3-oxoacyl-[acyl-carrier-protein] synthase II: fabF.
(18) 3-Oxododecanoyl-[acp] => (3R)-3-Hydroxydodecanoyl-[acyl-carrier protein]. (3R)-3-Hydroxydodecanoyl-[acyl-carrier protein] + NADP+ <=> 3-Oxododecanoyl-[acp] + NADPH + H+ (R04964, EC 1.1.1.100). Catalysed by 3-oxoacyl-[acyl-carrier protein] reductase: E2K93_14220, fabG.
(19) (3R)-3-Hydroxydodecanoyl-[acyl-carrier protein] => trans-Dodec-2-enoyl-[acp]. (3R)-3-Hydroxydodecanoyl-[acyl-carrier protein] <=> trans-Dodec-2-enoyl-[acp] + H2O (R04965, EC 4.2.1.59). Catalysed by 3-hydroxyacyl-[acyl-carrier protein] dehydratase / trans-2-decenoyl-[acyl-carrier protein] isomerase: fabA; 3-hydroxyacyl-[acyl-carrier-protein] dehydratase: fabZ.
(20) trans-Dodec-2-enoyl-[acp] => Dodecanoyl-[acyl-carrier protein]. Dodecanoyl-[acyl-carrier protein] + NAD+ <=> trans-Dodec-2-enoyl-[acp] + NADH + H+ (R04724, EC 1.3.1.9). Catalysed by enoyl-[acyl-carrier protein] reductase / trans-2-enoyl-CoA reductase (NAD+): E2K93_12340.
(21) Dodecanoyl-[acyl-carrier protein] + Malonyl-[acyl-carrier protein] => 3-Oxotetradecanoyl-[acp]. Dodecanoyl-[acyl-carrier protein] + Malonyl-[acyl-carrier protein] <=> 3-Oxotetradecanoyl-[acp] + CO2 + Acyl-carrier protein (R04726, EC 2.3.1.179, 2.3.1.41). Catalysed by 3-oxoacyl-[acyl-carrier-protein] synthase I: fabB; 3-oxoacyl-[acyl-carrier-protein] synthase II: fabF.
(22) 3-Oxotetradecanoyl-[acp] => (3R)-3-Hydroxytetradecanoyl-[acyl-carrier protein]. (3R)-3-Hydroxytetradecanoyl-[acyl-carrier protein] + NADP+ <=> 3-Oxotetradecanoyl-[acp] + NADPH + H+ (R04566, EC 1.1.1.100). Catalysed by 3-oxoacyl-[acyl-carrier protein] reductase: E2K93_14220, fabG.
(23) (3R)-3-Hydroxytetradecanoyl-[acyl-carrier protein] => trans-Tetradec-2-enoyl-[acp]. (3R)-3-Hydroxytetradecanoyl-[acyl-carrier protein] <=> trans-Tetradec-2-enoyl-[acp] + H2O (R04568, EC 4.2.1.59). Catalysed by 3-hydroxyacyl-[acyl-carrier protein] dehydratase / trans-2-decenoyl-[acyl-carrier protein] isomerase: fabA; 3-hydroxyacyl-[acyl-carrier-protein] dehydratase: fabZ.
(24) trans-Tetradec-2-enoyl-[acp] => Tetradecanoyl-[acp]. Tetradecanoyl-[acp] + NAD+ <=> trans-Tetradec-2-enoyl-[acp] + NADH + H+ (R04966, EC 1.3.1.9). Catalysed by enoyl-[acyl-carrier protein] reductase / trans-2-enoyl-CoA reductase (NAD+): E2K93_12340.
(25) Tetradecanoyl-[acp] + Malonyl-[acyl-carrier protein] => 3-Oxohexadecanoyl-[acp]. Tetradecanoyl-[acp] + Malonyl-[acyl-carrier protein] <=> 3-Oxohexadecanoyl-[acp] + CO2 + Acyl-carrier protein (R04968, EC 2.3.1.179, 2.3.1.41). Catalysed by 3-oxoacyl-[acyl-carrier-protein] synthase I: fabB; 3-oxoacyl-[acyl-carrier-protein] synthase II: fabF.
(26) 3-Oxohexadecanoyl-[acp] => (3R)-3-Hydroxypalmitoyl-[acyl-carrier protein]. (3R)-3-Hydroxypalmitoyl-[acyl-carrier protein] + NADP+ <=> 3-Oxohexadecanoyl-[acp] + NADPH + H+ (R04543, EC 1.1.1.100). Catalysed by 3-oxoacyl-[acyl-carrier protein] reductase: E2K93_14220, fabG.
(27) (3R)-3-Hydroxypalmitoyl-[acyl-carrier protein] => trans-Hexadec-2-enoyl-[acp]. (3R)-3-Hydroxypalmitoyl-[acyl-carrier protein] <=> trans-Hexadec-2-enoyl-[acp] + H2O (R04544, EC 4.2.1.59). Catalysed by 3-hydroxyacyl-[acyl-carrier protein] dehydratase / trans-2-decenoyl-[acyl-carrier protein] isomerase: fabA; 3-hydroxyacyl-[acyl-carrier-protein] dehydratase: fabZ.
(28) trans-Hexadec-2-enoyl-[acp] => Hexadecanoyl-[acp]. Hexadecanoyl-[acp] + NAD+ <=> trans-Hexadec-2-enoyl-[acp] + NADH + H+ (R04969, EC 1.3.1.9). Catalysed by enoyl-[acyl-carrier protein] reductase / trans-2-enoyl-CoA reductase (NAD+): E2K93_12340.

## beta-Oxidation (module M00087, complete in this genome)
(1) Palmitoyl-CoA => trans-Hexadec-2-enoyl-CoA. Palmitoyl-CoA + FAD <=> trans-Hexadec-2-enoyl-CoA + FADH2 (R01279, EC 1.3.8.7, 1.3.99.-). Catalysed by acyl-CoA dehydrogenase: E2K93_02555; acyl-CoA dehydrogenase: E2K93_15060.
(2) trans-Hexadec-2-enoyl-CoA <=> (S)-3-Hydroxyhexadecanoyl-CoA. (S)-3-Hydroxyhexadecanoyl-CoA <=> trans-Hexadec-2-enoyl-CoA + H2O (R04738, EC 4.2.1.17). Catalysed by 3-hydroxyacyl-CoA dehydrogenase / enoyl-CoA hydratase / 3-hydroxybutyryl-CoA epimerase: fadJ (E2K93_02640); 3-hydroxyacyl-CoA dehydrogenase / enoyl-CoA hydratase / 3-hydroxybutyryl-CoA epimerase / enoyl-CoA isomerase: fadB (E2K93_05250).
(3) (S)-3-Hydroxyhexadecanoyl-CoA <=> 3-Oxopalmitoyl-CoA. (S)-3-Hydroxyhexadecanoyl-CoA + NAD+ <=> 3-Oxopalmitoyl-CoA + NADH + H+ (R04737, EC 1.1.1.35). Catalysed by 3-hydroxyacyl-CoA dehydrogenase / enoyl-CoA hydratase / 3-hydroxybutyryl-CoA epimerase: fadJ; 3-hydroxyacyl-CoA dehydrogenase / enoyl-CoA hydratase / 3-hydroxybutyryl-CoA epimerase / enoyl-CoA isomerase: fadB.
(4) 3-Oxopalmitoyl-CoA <=> Tetradecanoyl-CoA + Acetyl-CoA. Tetradecanoyl-CoA + Acetyl-CoA <=> CoA + 3-Oxopalmitoyl-CoA (R03991, EC 2.3.1.16). Catalysed by acetyl-CoA acyltransferase: fadI (E2K93_02645), fadA (E2K93_05245).
(5) Tetradecanoyl-CoA => trans-Tetradec-2-enoyl-CoA. Tetradecanoyl-CoA + FAD <=> trans-Tetradec-2-enoyl-CoA + FADH2 (R03990, EC 1.3.8.7, 1.3.99.-). Catalysed by acyl-CoA dehydrogenase: E2K93_02555; acyl-CoA dehydrogenase: E2K93_15060.
(6) trans-Tetradec-2-enoyl-CoA <=> (S)-3-Hydroxytetradecanoyl-CoA. (S)-3-Hydroxytetradecanoyl-CoA <=> trans-Tetradec-2-enoyl-CoA + H2O (R04740, EC 4.2.1.17). Catalysed by 3-hydroxyacyl-CoA dehydrogenase / enoyl-CoA hydratase / 3-hydroxybutyryl-CoA epimerase: fadJ; 3-hydroxyacyl-CoA dehydrogenase / enoyl-CoA hydratase / 3-hydroxybutyryl-CoA epimerase / enoyl-CoA isomerase: fadB.
(7) (S)-3-Hydroxytetradecanoyl-CoA <=> 3-Oxotetradecanoyl-CoA. (S)-3-Hydroxytetradecanoyl-CoA + NAD+ <=> 3-Oxotetradecanoyl-CoA + NADH (R04739, EC 1.1.1.35). Catalysed by 3-hydroxyacyl-CoA dehydrogenase / enoyl-CoA hydratase / 3-hydroxybutyryl-CoA epimerase: fadJ; 3-hydroxyacyl-CoA dehydrogenase / enoyl-CoA hydratase / 3-hydroxybutyryl-CoA epimerase / enoyl-CoA isomerase: fadB.
(8) 3-Oxotetradecanoyl-CoA <=> Lauroyl-CoA + Acetyl-CoA. Lauroyl-CoA + Acetyl-CoA <=> CoA + 3-Oxotetradecanoyl-CoA (R03858, EC 2.3.1.16). Catalysed by acetyl-CoA acyltransferase: fadI, fadA.
(9) Lauroyl-CoA => 2-trans-Dodecenoyl-CoA. Lauroyl-CoA + FAD <=> 2-trans-Dodecenoyl-CoA + FADH2 (R03857, EC 1.3.8.7, 1.3.99.-). Catalysed by acyl-CoA dehydrogenase: E2K93_02555; acyl-CoA dehydrogenase: E2K93_15060.
(10) 2-trans-Dodecenoyl-CoA <=> (S)-3-Hydroxydodecanoyl-CoA. (S)-3-Hydroxydodecanoyl-CoA <=> 2-trans-Dodecenoyl-CoA + H2O (R04170, EC 4.2.1.17). Catalysed by 3-hydroxyacyl-CoA dehydrogenase / enoyl-CoA hydratase / 3-hydroxybutyryl-CoA epimerase: fadJ; 3-hydroxyacyl-CoA dehydrogenase / enoyl-CoA hydratase / 3-hydroxybutyryl-CoA epimerase / enoyl-CoA isomerase: fadB.
(11) (S)-3-Hydroxydodecanoyl-CoA <=> 3-Oxododecanoyl-CoA. (S)-3-Hydroxydodecanoyl-CoA + NAD+ <=> 3-Oxododecanoyl-CoA + NADH + H+ (R04741, EC 1.1.1.35). Catalysed by 3-hydroxyacyl-CoA dehydrogenase / enoyl-CoA hydratase / 3-hydroxybutyryl-CoA epimerase: fadJ; 3-hydroxyacyl-CoA dehydrogenase / enoyl-CoA hydratase / 3-hydroxybutyryl-CoA epimerase / enoyl-CoA isomerase: fadB.
(12) 3-Oxododecanoyl-CoA <=> Decanoyl-CoA + Acetyl-CoA. Decanoyl-CoA + Acetyl-CoA <=> CoA + 3-Oxododecanoyl-CoA (R04742, EC 2.3.1.16). Catalysed by acetyl-CoA acyltransferase: fadI, fadA.
(13) Decanoyl-CoA => trans-Dec-2-enoyl-CoA. Decanoyl-CoA + FAD <=> trans-Dec-2-enoyl-CoA + FADH2 (R04754, EC 1.3.8.7, 1.3.99.-). Catalysed by acyl-CoA dehydrogenase: E2K93_02555; acyl-CoA dehydrogenase: E2K93_15060.
(14) trans-Dec-2-enoyl-CoA <=> (S)-Hydroxydecanoyl-CoA. (S)-Hydroxydecanoyl-CoA <=> trans-Dec-2-enoyl-CoA + H2O (R04744, EC 4.2.1.17). Catalysed by 3-hydroxyacyl-CoA dehydrogenase / enoyl-CoA hydratase / 3-hydroxybutyryl-CoA epimerase: fadJ; 3-hydroxyacyl-CoA dehydrogenase / enoyl-CoA hydratase / 3-hydroxybutyryl-CoA epimerase / enoyl-CoA isomerase: fadB.
(15) (S)-Hydroxydecanoyl-CoA <=> 3-Oxodecanoyl-CoA. Reaction R04743. No gene is listed for this step.
(16) 3-Oxodecanoyl-CoA <=> Octanoyl-CoA + Acetyl-CoA. Octanoyl-CoA + Acetyl-CoA <=> CoA + 3-Oxodecanoyl-CoA (R03778, EC 2.3.1.16). Catalysed by acetyl-CoA acyltransferase: fadI, fadA.
(17) Octanoyl-CoA => trans-Oct-2-enoyl-CoA. Octanoyl-CoA + FAD <=> trans-Oct-2-enoyl-CoA + FADH2 (R03777, EC 1.3.8.7, 1.3.99.-). Catalysed by acyl-CoA dehydrogenase: E2K93_02555; acyl-CoA dehydrogenase: E2K93_15060.
(18) trans-Oct-2-enoyl-CoA <=> (S)-3-Hydroxyoctanoyl-CoA. (S)-3-Hydroxyoctanoyl-CoA <=> trans-Oct-2-enoyl-CoA + H2O (R04746, EC 4.2.1.17). Catalysed by 3-hydroxyacyl-CoA dehydrogenase / enoyl-CoA hydratase / 3-hydroxybutyryl-CoA epimerase: fadJ; 3-hydroxyacyl-CoA dehydrogenase / enoyl-CoA hydratase / 3-hydroxybutyryl-CoA epimerase / enoyl-CoA isomerase: fadB.
(19) (S)-3-Hydroxyoctanoyl-CoA <=> 3-Oxooctanoyl-CoA. (S)-3-Hydroxyoctanoyl-CoA + NAD+ <=> 3-Oxooctanoyl-CoA + NADH + H+ (R04745, EC 1.1.1.35). Catalysed by 3-hydroxyacyl-CoA dehydrogenase / enoyl-CoA hydratase / 3-hydroxybutyryl-CoA epimerase: fadJ; 3-hydroxyacyl-CoA dehydrogenase / enoyl-CoA hydratase / 3-hydroxybutyryl-CoA epimerase / enoyl-CoA isomerase: fadB.
(20) 3-Oxooctanoyl-CoA <=> Hexanoyl-CoA + Acetyl-CoA. Hexanoyl-CoA + Acetyl-CoA <=> CoA + 3-Oxooctanoyl-CoA (R04747, EC 2.3.1.16). Catalysed by acetyl-CoA acyltransferase: fadI, fadA.
(21) Hexanoyl-CoA => trans-Hex-2-enoyl-CoA. Hexanoyl-CoA + FAD <=> trans-Hex-2-enoyl-CoA + FADH2 (R04751, EC 1.3.8.7, 1.3.99.-). Catalysed by acyl-CoA dehydrogenase: E2K93_02555; acyl-CoA dehydrogenase: E2K93_15060.
(22) trans-Hex-2-enoyl-CoA <=> (S)-Hydroxyhexanoyl-CoA. (S)-Hydroxyhexanoyl-CoA <=> trans-Hex-2-enoyl-CoA + H2O (R04749, EC 4.2.1.17). Catalysed by 3-hydroxyacyl-CoA dehydrogenase / enoyl-CoA hydratase / 3-hydroxybutyryl-CoA epimerase: fadJ; 3-hydroxyacyl-CoA dehydrogenase / enoyl-CoA hydratase / 3-hydroxybutyryl-CoA epimerase / enoyl-CoA isomerase: fadB.
(23) (S)-Hydroxyhexanoyl-CoA <=> 3-Oxohexanoyl-CoA. (S)-Hydroxyhexanoyl-CoA + NAD+ <=> 3-Oxohexanoyl-CoA + NADH + H+ (R04748, EC 1.1.1.35). Catalysed by 3-hydroxyacyl-CoA dehydrogenase / enoyl-CoA hydratase / 3-hydroxybutyryl-CoA epimerase: fadJ; 3-hydroxyacyl-CoA dehydrogenase / enoyl-CoA hydratase / 3-hydroxybutyryl-CoA epimerase / enoyl-CoA isomerase: fadB.
(24) 3-Oxohexanoyl-CoA <=> Butanoyl-CoA + Acetyl-CoA. Acetyl-CoA + Butanoyl-CoA <=> CoA + 3-Oxohexanoyl-CoA (R01177, EC 2.3.1.16, 2.3.1.9). Catalysed by acetyl-CoA C-acetyltransferase: E2K93_14195, E2K93_14320, E2K93_14335, E2K93_16500; acetyl-CoA acyltransferase: fadI, fadA.
(25) Butanoyl-CoA <=> Crotonoyl-CoA. Butanoyl-CoA + FAD <=> FADH2 + Crotonoyl-CoA (R01175, EC 1.3.8.7, 1.3.99.-). Catalysed by acyl-CoA dehydrogenase: E2K93_02555; acyl-CoA dehydrogenase: E2K93_15060.
(26) Crotonoyl-CoA <=> (S)-3-Hydroxybutanoyl-CoA. (S)-3-Hydroxybutanoyl-CoA <=> Crotonoyl-CoA + H2O (R03026, EC 4.2.1.17). Catalysed by 3-hydroxyacyl-CoA dehydrogenase / enoyl-CoA hydratase / 3-hydroxybutyryl-CoA epimerase: fadJ; 3-hydroxyacyl-CoA dehydrogenase / enoyl-CoA hydratase / 3-hydroxybutyryl-CoA epimerase / enoyl-CoA isomerase: fadB.
(27) (S)-3-Hydroxybutanoyl-CoA <=> Acetoacetyl-CoA. (S)-3-Hydroxybutanoyl-CoA + NAD+ <=> Acetoacetyl-CoA + NADH + H+ (R01975, EC 1.1.1.35). Catalysed by 3-hydroxyacyl-CoA dehydrogenase / enoyl-CoA hydratase / 3-hydroxybutyryl-CoA epimerase: fadJ; 3-hydroxyacyl-CoA dehydrogenase / enoyl-CoA hydratase / 3-hydroxybutyryl-CoA epimerase / enoyl-CoA isomerase: fadB.
(28) Acetoacetyl-CoA <=> Acetyl-CoA. 2 Acetyl-CoA <=> CoA + Acetoacetyl-CoA (R00238, EC 2.3.1.16, 2.3.1.9). Catalysed by acetyl-CoA C-acetyltransferase: E2K93_14195, E2K93_14320, E2K93_14335, E2K93_16500; acetyl-CoA acyltransferase: fadI, fadA.

## Fatty acid biosynthesis, initiation (module M00082, complete in this genome)
(1) Acetyl-CoA => Malonyl-CoA. ATP + Acetyl-CoA + HCO3- <=> ADP + Orthophosphate + Malonyl-CoA (R00742, EC 6.4.1.2). Catalysed by acetyl-CoA carboxylase, biotin carboxylase subunit: accC (E2K93_05710); acetyl-CoA carboxylase carboxyl transferase subunit alpha: accA (E2K93_14705); acetyl-CoA carboxylase carboxyl transferase subunit beta: E2K93_13325; acetyl-CoA carboxylase biotin carboxyl carrier protein: E2K93_05705.
(2) Malonyl-CoA => Malonyl-[acyl-carrier protein]. Malonyl-CoA + Acyl-carrier protein <=> CoA + Malonyl-[acyl-carrier protein] (R01626, EC 2.3.1.39). Catalysed by [acyl-carrier-protein] S-malonyltransferase: fabD (E2K93_16115).
(3) From the substrate of step 1: Acetyl-CoA => Acetyl-[acyl-carrier protein]. Reaction R01624. No gene is listed for this step.
(4) Acetyl-[acyl-carrier protein] + Malonyl-[acyl-carrier protein] => Acetoacetyl-[acp]. Reaction R04355 (fabB, fabF), as in step 1 of module M00083.
- Alternative to steps 3-4: Acetyl-CoA + Malonyl-[acyl-carrier protein] => Acetoacetyl-[acp]. Acetyl-CoA + Malonyl-[acyl-carrier protein] <=> Acetoacetyl-[acp] + CoA + CO2 (R10707, EC 2.3.1.180). Catalysed by 3-oxoacyl-[acyl-carrier-protein] synthase III: E2K93_04085, E2K93_16110.

## Further reactions
- Hexadecanoic acid => Palmitoyl-CoA. ATP + Hexadecanoic acid + CoA <=> AMP + Palmitoyl-CoA + Diphosphate (R01280, EC 6.2.1.3). Catalysed by long-chain-fatty-acid---CoA ligase: E2K93_00560, fadD (E2K93_01170), E2K93_02080.
- Hexadecanoyl-[acp] => 3-Oxostearoyl-[acp]. Hexadecanoyl-[acp] + Malonyl-[acyl-carrier protein] <=> 3-Oxostearoyl-[acp] + Acyl-carrier protein + CO2 (R07762, EC 2.3.1.179, 2.3.1.41). Catalysed by 3-oxoacyl-[acyl-carrier-protein] synthase I: fabB; 3-oxoacyl-[acyl-carrier-protein] synthase II: fabF.
- 3-Oxostearoyl-[acp] => (3R)-3-Hydroxyoctadecanoyl-[acyl-carrier protein]. 3-Oxostearoyl-[acp] + NADPH + H+ <=> (3R)-3-Hydroxyoctadecanoyl-[acyl-carrier protein] + NADP+ (R07763, EC 1.1.1.100). Catalysed by 3-oxoacyl-[acyl-carrier protein] reductase: E2K93_14220, fabG.
- (3R)-3-Hydroxyoctadecanoyl-[acyl-carrier protein] => (2E)-Octadecenoyl-[acp]. (3R)-3-Hydroxyoctadecanoyl-[acyl-carrier protein] <=> (2E)-Octadecenoyl-[acp] + H2O (R07764, EC 2.3.1.-, 4.2.1.-). Catalysed by 3-hydroxyacyl-[acyl-carrier-protein] dehydratase: fabZ.
- Links Stearoyl-CoA and Oleoyl-CoA. Stearoyl-CoA + 2 Ferrocytochrome b5 + Oxygen + 2 H+ <=> Oleoyl-CoA + 2 Ferricytochrome b5 + 2 H2O (R02222, EC 1.14.19.1). Catalysed by stearoyl-CoA desaturase (Delta-9 desaturase): E2K93_05980.

## Modules complete in this genome
- beta-Oxidation, acyl-CoA synthesis (M00086)
- Fatty acid biosynthesis, initiation (M00082)
- Fatty acid biosynthesis, elongation (M00083)
- beta-Oxidation (M00087)

## Related pathways
- Citrate cycle (TCA cycle)
